Organism: Rattus norvegicus
Category: Metabolic

## Steps
1. NADH + Dihydroxyacetone phosphate + Hydrogen Ion => NAD + Glycerol 3-phosphate; catalyst: Glycerol-3-phosphate dehydrogenase [NAD(+)], cytoplasmic (Gpd1l)
2. Docosanoyl-CoA + Glycerol 3-phosphate => Coenzyme A + LPA(22:0/0:0); catalyst: Glycerol-3-phosphate acyltransferase 2, mitochondrial (Gpat2)
3. Transport: LPA(22:0/0:0) [Mitochondrial Outer Membrane] => LPA(22:0/0:0) [Endoplasmic Reticulum Membrane]
4. Isohexadecanoyl-CoA + LPA(22:0/0:0) => Coenzyme A + PA(22:0/i-16:0); catalyst: 1-acylglycerol-3-phosphate O-acyltransferase 1
5. Water + PA(22:0/i-16:0) => DG(22:0/i-16:0/0:0) + Phosphate; catalyst: Lipin 2
6. Isotetracosanoyl-CoA + DG(22:0/i-16:0/0:0) => Coenzyme A + TG(22:0/i-16:0/i-24:0); catalyst: Diacylglycerol O-acyltransferase (Dgat1)

## Linked pathways
Glycolysis via Dihydroxyacetone phosphate

## Proteins
Glycerol-3-phosphate dehydrogenase [NAD(+)] (Gpd1l, D3ZAP9); Glycerol-3-phosphate acyltransferase 2, mitochondrial (Gpat2, D3ZI76); 1-acylglycerol-3-phosphate O-acyltransferase 1; Lipin 2; Diacylglycerol O-acyltransferase 1 (Dgat1, Q9ERM3)

## Metabolites
Coenzyme A; DG(22:0/i-16:0/0:0); Dihydroxyacetone phosphate; Docosanoyl-CoA; Glycerol 3-phosphate; Hydrogen Ion; Isohexadecanoyl-CoA; Isotetracosanoyl-CoA; LPA(22:0/0:0); NAD; NADH; PA(22:0/i-16:0); Phosphate; TG(22:0/i-16:0/i-24:0); Water

## Description
A triglyceride (TG, triacylglycerol, TAG, or triacylglyceride) is an ester derived from glycerol and three fatty acids. Triglycerides are the main constituents of body fat in humans and other animals, as well as vegetable fat. They are also present in the blood to enable the bidirectional transference of adipose fat and blood glucose from the liver, and are a major component of human skin oils (Wikipedia). De novo biosynthesis of triglycerides is also known as the phosphatidic acid pathway, and it is mainly associated with the liver and adipose tissue. All membrane-localized enzymes are coloured dark green in the image. First, dihydroxyacetone phosphate (or glycerone phosphate) from glycolysis is used by the cytosolic enzyme glycerol-3-phosphate dehydrogenase [NAD(+)] to synthesize sn-glycerol 3-phosphate. Second, the mitochondrial outer membrane enzyme glycerol-3-phosphate acyltransferase esterifies an acyl-group to the sn-1 position of sn-glycerol 3-phosphate to form 1-acyl-sn-glycerol 3-phosphate (lysophosphatidic acid or LPA). The next three steps are localized to the endoplasmic reticulum membrane. The enzyme 1-acyl-sn-glycerol-3-phosphate acyltransferase converts LPA into phosphatidic acid (1,2-diacyl-sn-glycerol 3-phosphate) by esterifying an acyl-group to the sn-2 position of the glycerol backbone. Next, magnesium-dependent phosphatidate phosphatase catalyzes the conversion of phosphatidic acid into diacylglycerol. Last, the enzyme diacylglycerol O-acyltransferase synthesizes triacylglycerol from diacylglycerol and a fatty acyl-CoA.

Pathway: De Novo Triacylglycerol Biosynthesis TG(22:0/i-16:0/i-24:0) (SMP0106330, PW107371)